Vitamin B6 metabolism in Helicobacter pylori Shi417
Subsystem of AGORA2 Helicobacter pylori Shi417, a genome-scale metabolic model of Helicobacter pylori Shi417, version 2.01. It holds 12 reactions and 13 genes.
Reactions are grouped by the subsystem they have in other AGORA2 strains.

- D-Erythrose 4-phosphate + H2O + NAD+ ⇌ 4-Phospho-D-erythronate + 2 H+ + NADH in the cytoplasm. Erythrose 4-phosphate dehydrogenase (EC 1.2.1.72), encoded by 1163739.3.1343.peg or 1163739.3.904.peg.
- 4-Phospho-D-erythronate + NAD+ ⇌ H+ + NADH + 2-Oxo-3-hydroxy-4-phosphobutanoate in the cytoplasm. Erythronate 4-phosphate (4per) dehydrogenase (EC 1.1.1.290), encoded by 1163739.3.1010_4.peg or 1163739.3.94_4.peg.
- L-glutamate + 2-Oxo-3-hydroxy-4-phosphobutanoate ⇌ 2-Oxoglutarate + O-Phospho-4-hydroxy-L-threonine in the cytoplasm. O-Phospho-4-hydroxy-L-threonine:2-oxoglutarate aminotransferase (EC 2.6.1.52), encoded by 1163739.3.718.peg.
- H2O + O-Phospho-4-hydroxy-L-threonine → 4-Hydroxy-L-threonine + phosphate in the cytoplasm. 4-Hydroxy-L-threonine synthase (EC 4.2.3.1), encoded by HPSH417_RS00475 or WP_001117283.1.
- NAD+ + O-Phospho-4-hydroxy-L-threonine ⇌ 2-Amino-3-oxo-4-phosphonooxybutyrate + H+ + NADH in the cytoplasm. NAD-dependent threonine 4-phosphate dehydrogenase (EC 1.1.1.262), encoded by 1163739.3.1634_6.peg.
- 2-Amino-3-oxo-4-phosphonooxybutyrate + H+ → 3-Amino-2-oxopropyl phosphate + CO2 in the cytoplasm. 4-hydroxythreonine-4-phosphate dehydrogenase (EC 1.1.1.262), encoded by WP_001075063.1 or HPSH417_RS07930.
- 3-Amino-2-oxopropyl phosphate + 1-deoxy-D-xylulose 5-phosphate → 2 H2O + H+ + Pyridoxine 5-phosphate + phosphate in the cytoplasm. pyridoxine 5-phosphate synthase (EC 2.6.99.2), encoded by 1163739.3.1633.peg.
- NAD+ + O-Phospho-4-hydroxy-L-threonine ⇌ 3-Amino-2-oxopropyl phosphate + CO2 + NADH in the cytoplasm. 4-(phosphonooxy)threonine:NAD oxidoreductase, encoded by HPSH417_RS07930 or WP_001075063.1.
- Glyceraldehyde 3-phosphate + L-glutamine + D-ribulose 5-phosphate(2-) → L-glutamate + 3 H2O + H+ + phosphate + Pyridoxal 5-phosphate in the cytoplasm. Pyridoxine biosynthesis glutamine amidotransferase (EC 2.4.2.-), no gene assigned.
- ATP + Pyridoxamine → ADP + H+ + Pyridoxamine 5-phosphate in the cytoplasm. Pyridoxamine Kinase (EC 2.7.1.35), encoded by HPSH417_RS01945 or WP_000261692.1.
- ATP + Pyridoxal → ADP + H+ + Pyridoxal 5-phosphate in the cytoplasm. Pyridoxal Kinase (EC 2.7.1.35), encoded by WP_000261692.1 or HPSH417_RS01945.
- ATP + Pyridoxine → ADP + H+ + Pyridoxine 5-phosphate in the cytoplasm. Pyridoxine Kinase (EC 2.7.1.35), encoded by HPSH417_RS01945 or WP_000261692.1.

Genes: HPSH417_RS00475, WP_001117283.1, WP_001075063.1, HPSH417_RS07930, 1163739.3.1343.peg, 1163739.3.904.peg, 1163739.3.718.peg, 1163739.3.1633.peg, 1163739.3.1010_4.peg, 1163739.3.94_4.peg, 1163739.3.1634_6.peg, HPSH417_RS01945, WP_000261692.1